E. coli iJR904 (bioasp/meneco-pp): Glutamate metabolism
Organism: an organism or community that the file does not name
6 reactions.
The model file names no subsystems; reactions are grouped by the subsystem or pathway that their identifiers have in BiGG, VMH, KEGG or MetaCyc, so a group may be only a fragment of its pathway.

- gln-L + H2O => Ammonium + glu-L in the periplasm. Glutaminase (EC 1.4.1.13, 1.4.7.1, 3.5.1.2), no gene assigned.
- ATP C10H12N5O13P3 + glu-L + Ammonium => ADP C10H12N5O10P2 + H+ + Phosphate + gln-L in the cytosol. Glutamine synthetase (EC 6.3.1.2), no gene assigned.
- gln-L + H2O => glu-L + Ammonium in the cytosol. Glutaminase (EC 1.4.1.13, 1.4.7.1, 3.5.1.2), no gene assigned.
- glu-L + H+ => CO2 + 4-Aminobutanoate in the cytosol. Glutamate Decarboxylase (EC 4.1.1.15), no gene assigned.
- glu-L + H2O + Nicotinamide adenine dinucleotide phosphate <=> H+ + 2-Oxoglutarate + Nicotinamide adenine dinucleotide phosphate - reduced + Ammonium in the cytosol. Glutamate dehydrogenase (NADP) (EC 1.4.1.13, 1.4.1.3, 1.4.1.4), no gene assigned.
- 2-Oxoglutarate + gln-L + H+ + Nicotinamide adenine dinucleotide phosphate - reduced => Nicotinamide adenine dinucleotide phosphate + 2 glu-L in the cytosol. Glutamate synthase (NADPH) (EC 1.4.1.13), no gene assigned.